149016.0 (lanl/friendlyNets): One carbon pool by folate
Organism: Streptococcus urinalis
9 reactions and 6 genes.
The model file names no subsystems; reactions are grouped by the subsystem or pathway that their identifiers have in BiGG, VMH, KEGG or MetaCyc, so a group may be only a fragment of its pathway.

1. 5,10-methylenetetrahydrofolate:NADP+ oxidoreductase, EC 1.5.1.5
   NADP + 5-10-Methylenetetrahydrofolate <=> 5-10-Methenyltetrahydrofolate + NADPH  (cytosol)
   Genes: VEF31471.1

2. 5,10-Methenyltetrahydrofolate 5-hydrolase(decyclizing), EC 3.5.4.9
   H2O + 5-10-Methenyltetrahydrofolate <=> H+ + 10-Formyltetrahydrofolate  (cytosol)
   Genes: VEF31471.1

3. rxn03005, EC 2.1.2.2
   N-Formyl-GAR + 2 H+ + Tetrahydrofolate <=> GAR + H2O + 5-10-Methenyltetrahydrofolate  (cytosol)
   Genes: VEF33085.1

4. S-Aminomethyldihydrolipoylprotein:(6S)-tetrahydrofolate aminomethyltransferase (ammonia-forming), EC 2.1.2.10
   H2O + 5-10-Methenyltetrahydrofolate <=> H+ + 5-Formyltetrahydrofolate  (cytosol)
   Genes: VEF31965.1

5. 5-Formyltetrahydrofolate cyclo-ligase (ADP-forming), EC 6.3.3.2
   5-Formyltetrahydrofolate + ATP => ADP + Phosphate + 5-10-Methenyltetrahydrofolate  (cytosol)
   Genes: VEF31068.1

6. Formate:tetrahydrofolate ligase (ADP-forming), EC 6.3.4.3
   ATP + Formate + Tetrahydrofolate => ADP + Phosphate + 10-Formyltetrahydrofolate  (cytosol)
   Genes: VEF32099.1

7. 5,6,7,8-Tetrahydrofolate:NADP+ oxidoreductase, EC 1.5.1.3
   NADP + Tetrahydrofolate <=> NADPH + H+ + Dihydrofolate  (cytosol)
   Genes: VEF31885.1

8. Dihydrofolate:NADP+ oxidoreductase, EC 1.5.1.3
   Dihydrofolate + NADP <=> Folate + NADPH + H+  (cytosol)
   Genes: VEF31885.1

9. 5-methyltetrahydrofolate:NADP+ oxidoreductase, EC 1.5.1.20
   NADPH + H+ + 5-10-Methylenetetrahydrofolate => NADP + 5-Methyltetrahydrofolate  (cytosol)